Pathway: Biosynthesis of cofactors - Allobosea vestrisii (part 1 of 2)
KEGG pathway bves01240
Organism: Allobosea vestrisii (Prokaryotes > Bacteria > Alphaproteobacteria > Allobosea)
Derived from the reference map by orthology, which does not show that the pathway is active here.
Class: Pathway map

## Tetrahydrofolate biosynthesis, GTP => THF (module M00126, complete in this genome)
(1) GTP => Formamidopyrimidine nucleoside triphosphate. GTP + H2O <=> Formamidopyrimidine nucleoside triphosphate (R00428, EC 3.5.4.16). Catalysed by GTP cyclohydrolase IA: folE (QO058_27440).
(2) Formamidopyrimidine nucleoside triphosphate => 2,5-Diaminopyrimidine nucleoside triphosphate. Formamidopyrimidine nucleoside triphosphate + H2O <=> 2,5-Diaminopyrimidine nucleoside triphosphate + Formate (R05046, EC 3.5.4.16). Catalysed by GTP cyclohydrolase IA: folE.
(3) 2,5-Diaminopyrimidine nucleoside triphosphate <=> 2,5-Diamino-6-(5'-triphosphoryl-3',4'-trihydroxy-2'-oxopentyl)-amino-4-oxopyrimidine (R05048, EC 3.5.4.16). Catalysed by GTP cyclohydrolase IA: folE.
(4) 2,5-Diamino-6-(5'-triphosphoryl-3',4'-trihydroxy-2'-oxopentyl)-amino-4-oxopyrimidine => 7,8-Dihydroneopterin 3'-triphosphate. 7,8-Dihydroneopterin 3'-triphosphate + H2O <=> 2,5-Diamino-6-(5'-triphosphoryl-3',4'-trihydroxy-2'-oxopentyl)-amino-4-oxopyrimidine (R04639, EC 3.5.4.16). Catalysed by GTP cyclohydrolase IA: folE.
(5) 7,8-Dihydroneopterin 3'-triphosphate => Dihydroneopterin phosphate. Reaction R04638. No gene is listed for this step.
(6) Dihydroneopterin phosphate => 7,8-Dihydroneopterin. Reaction R04621. No gene is listed for this step.
Alternative to steps 5-6: 7,8-Dihydroneopterin 3'-triphosphate => 7,8-Dihydroneopterin. 7,8-Dihydroneopterin 3'-triphosphate + 3 H2O <=> 7,8-Dihydroneopterin + 3 Orthophosphate (R04620, EC 3.1.3.1). Catalysed by alkaline phosphatase: QO058_08295; alkaline phosphatase D: QO058_27660.
(7) 7,8-Dihydroneopterin => 6-(Hydroxymethyl)-7,8-dihydropterin. 7,8-Dihydroneopterin <=> Glycolaldehyde + 6-(Hydroxymethyl)-7,8-dihydropterin (R03504, EC 4.1.2.25). Catalysed by 7,8-dihydroneopterin aldolase/epimerase/oxygenase: folB (QO058_11995).
(8) 6-(Hydroxymethyl)-7,8-dihydropterin => 6-Hydroxymethyl-7,8-dihydropterin diphosphate. ATP + 6-(Hydroxymethyl)-7,8-dihydropterin <=> AMP + 6-Hydroxymethyl-7,8-dihydropterin diphosphate (R03503, EC 2.7.6.3). Catalysed by 2-amino-4-hydroxy-6-hydroxymethyldihydropteridine diphosphokinase: folK (QO058_12000).
(9) From the product of step 7: 6-(Hydroxymethyl)-7,8-dihydropterin => Dihydropteroate. 6-(Hydroxymethyl)-7,8-dihydropterin + 4-Aminobenzoate <=> Dihydropteroate + H2O (R03066, EC 2.5.1.15). Catalysed by dihydropteroate synthase: folP (QO058_11990).
(10) From the product of step 8: 6-Hydroxymethyl-7,8-dihydropterin diphosphate => Dihydropteroate. 6-Hydroxymethyl-7,8-dihydropterin diphosphate + 4-Aminobenzoate <=> Diphosphate + Dihydropteroate (R03067, EC 2.5.1.15). Catalysed by dihydropteroate synthase: folP.
(11) Dihydropteroate => Dihydrofolate. ATP + Dihydropteroate + L-Glutamate <=> ADP + Orthophosphate + Dihydrofolate (R02237, EC 6.3.2.12, 6.3.2.17). Catalysed by dihydrofolate synthase / folylpolyglutamate synthase: QO058_17545.
(12) Dihydrofolate <=> Tetrahydrofolate. Tetrahydrofolate + NAD+ <=> Dihydrofolate + NADH + H+ (R00936, EC 1.5.1.3). Catalysed by dihydrofolate reductase: QO058_05545. Alternatively: Tetrahydrofolate + NADP+ <=> Dihydrofolate + NADPH + H+ (R00939, EC 1.5.1.3). Catalysed by dihydrofolate reductase: QO058_05545.

## Pyrimidine ribonucleotide biosynthesis, UMP => UDP/UTP,CDP/CTP (module M00052, complete in this genome)
(1) UMP <=> UDP. ATP + UMP <=> ADP + UDP (R00158, EC 2.7.4.22). Catalysed by uridylate kinase: pyrH (QO058_01960).
(2) UDP <=> UTP. ATP + UDP <=> ADP + UTP (R00156, EC 2.7.4.6). Catalysed by nucleoside-diphosphate kinase: ndk (QO058_28385).
(3) UTP => CTP. ATP + UTP + Ammonia <=> ADP + Orthophosphate + CTP (R00571, EC 6.3.4.2). Catalysed by CTP synthase: QO058_01760. Alternatively: ATP + UTP + L-Glutamine + H2O <=> ADP + Orthophosphate + CTP + L-Glutamate (R00573, EC 6.3.4.2). Catalysed by CTP synthase: QO058_01760.
(4) CTP <=> CDP. ATP + CDP <=> ADP + CTP (R00570, EC 2.7.4.6). Catalysed by nucleoside-diphosphate kinase: ndk.

## Molybdenum cofactor biosynthesis, GTP => molybdenum cofactor (module M00880, complete in this genome)
(1) GTP => (8S)-3',8-Cyclo-7,8-dihydroguanosine 5'-triphosphate. GTP + S-Adenosyl-L-methionine + Reduced acceptor <=> (8S)-3',8-Cyclo-7,8-dihydroguanosine 5'-triphosphate + 5'-Deoxyadenosine + L-Methionine + Acceptor (R09394, EC 4.1.99.22). Catalysed by GTP 3',8-cyclase: moaA (QO058_25980).
(2) (8S)-3',8-Cyclo-7,8-dihydroguanosine 5'-triphosphate => Precursor Z. (8S)-3',8-Cyclo-7,8-dihydroguanosine 5'-triphosphate + H2O <=> Precursor Z + Diphosphate (R11372, EC 4.6.1.17). Catalysed by cyclic pyranopterin monophosphate synthase: moaC (QO058_01860).
(3) Precursor Z => Molybdopterin. Precursor Z + 2 Thiocarboxy-[sulfur-carrier protein] <=> Molybdopterin + 2 Sulfur-carrier protein (R09395, EC 2.8.1.12). Catalysed by molybdopterin synthase catalytic subunit: QO058_06715.
(4) Molybdopterin => Adenylated molybdopterin. ATP + Molybdopterin <=> Diphosphate + Adenylated molybdopterin (R09726, EC 2.7.7.75). Catalysed by molybdopterin adenylyltransferase: mog (QO058_06200).
(5) Adenylated molybdopterin => Molybdoenzyme molybdenum cofactor. Adenylated molybdopterin + Molybdate <=> Molybdoenzyme molybdenum cofactor + AMP + H2O (R09735, EC 2.10.1.1). Catalysed by molybdopterin molybdotransferase: QO058_01865, QO058_22570.

## Adenine ribonucleotide biosynthesis, IMP => ADP,ATP (module M00049, complete in this genome)
(1) IMP => N6-(1,2-Dicarboxyethyl)-AMP. GTP + IMP + L-Aspartate <=> GDP + Orthophosphate + N6-(1,2-Dicarboxyethyl)-AMP (R01135, EC 6.3.4.4). Catalysed by adenylosuccinate synthase: QO058_08215.
(2) N6-(1,2-Dicarboxyethyl)-AMP => AMP. N6-(1,2-Dicarboxyethyl)-AMP <=> Fumarate + AMP (R01083, EC 4.3.2.2). Catalysed by adenylosuccinate lyase: purB (QO058_04310).
(3) AMP => ADP. ATP + AMP <=> 2 ADP (R00127, EC 2.7.4.3). Catalysed by adenylate kinase: QO058_03535.
(4) ADP => ATP. ATP + NDP <=> ADP + Nucleoside triphosphate (R00331, EC 2.7.4.6). Catalysed by nucleoside-diphosphate kinase: ndk.

## C1-unit interconversion, prokaryotes (module M00140, complete in this genome)
(1) Tetrahydrofolate => 5,10-Methylenetetrahydrofolate. 5,10-Methylenetetrahydrofolate + Glycine + H2O <=> Tetrahydrofolate + L-Serine (R00945, EC 2.1.2.1). Catalysed by glycine hydroxymethyltransferase: glyA (QO058_27055), QO058_27375.
(2) 5,10-Methylenetetrahydrofolate <=> 5,10-Methenyltetrahydrofolate. 5,10-Methylenetetrahydrofolate + NADP+ <=> 5,10-Methenyltetrahydrofolate + NADPH (R01220, EC 1.5.1.5). Catalysed by methylenetetrahydrofolate dehydrogenase (NADP+) / methenyltetrahydrofolate cyclohydrolase: QO058_00085, folD (QO058_09025), folD (QO058_29355).
(3) 5,10-Methenyltetrahydrofolate <=> 10-Formyltetrahydrofolate. 5,10-Methenyltetrahydrofolate + H2O <=> 10-Formyltetrahydrofolate + H+ (R01655, EC 3.5.4.9). Catalysed by methylenetetrahydrofolate dehydrogenase (NADP+) / methenyltetrahydrofolate cyclohydrolase: QO058_00085, folD.
(4) 10-Formyltetrahydrofolate => Tetrahydrofolate. Tetrahydrofolate + Formate + ATP <=> ADP + Orthophosphate + 10-Formyltetrahydrofolate (R00943, EC 6.3.4.3). Catalysed by formate--tetrahydrofolate ligase: QO058_07205.

## Lipoic acid biosynthesis, plants and bacteria, octanoyl-ACP => dihydrolipoyl-E2/H (module M00881, complete in this genome)
(1) Octanoyl-[acp] => [Lipoyl-carrier protein E2]-N6-octanoyl-L-lysine. Octanoyl-[acp] + Lipoyl-carrier protein E2 <=> [Lipoyl-carrier protein E2]-N6-octanoyl-L-lysine + Acyl-carrier protein (R12427, EC 2.3.1.181). Catalysed by lipoyl(octanoyl) transferase: lipB (QO058_03300).
(2) [Lipoyl-carrier protein E2]-N6-octanoyl-L-lysine => Enzyme N6-(dihydrolipoyl)lysine. [Lipoyl-carrier protein E2]-N6-octanoyl-L-lysine + [Fe-S] cluster scaffold protein carrying a [4Fe-4S]2+ cluster + 2 S-Adenosyl-L-methionine + 2 Reduced [2Fe-2S] ferredoxin + 8 H+ <=> Enzyme N6-(dihydrolipoyl)lysine + [Fe-S] cluster scaffold protein + 2 Hydrogen sulfide + 4 Fe2+ + 2 L-Methionine + 2 5'-Deoxyadenosine + 2 Oxidized [2Fe-2S] ferredoxin (R12423, EC 2.8.1.8). Catalysed by lipoyl synthase: lipA (QO058_00960).
(3) From the substrate of step 1: Octanoyl-[acp] => [Glycine cleavage system H]-N6-octanoyl-L-lysine. Octanoyl-[acp] + Glycine cleavage system H <=> [Glycine cleavage system H]-N6-octanoyl-L-lysine + Acyl-carrier protein (R12428, EC 2.3.1.181). Catalysed by lipoyl(octanoyl) transferase: lipB.
(4) [Glycine cleavage system H]-N6-octanoyl-L-lysine => Dihydrolipoylprotein. [Glycine cleavage system H]-N6-octanoyl-L-lysine + [Fe-S] cluster scaffold protein carrying a [4Fe-4S]2+ cluster + 2 S-Adenosyl-L-methionine + 2 Reduced [2Fe-2S] ferredoxin + 8 H+ <=> Dihydrolipoylprotein + [Fe-S] cluster scaffold protein + 2 Hydrogen sulfide + 4 Fe2+ + 2 L-Methionine + 2 5'-Deoxyadenosine + 2 Oxidized [2Fe-2S] ferredoxin (R12424, EC 2.8.1.8). Catalysed by lipoyl synthase: lipA.

## Glutathione biosynthesis, glutamate => glutathione (module M00118, complete in this genome)
(1) L-Glutamate => gamma-L-Glutamyl-L-cysteine. ATP + L-Glutamate + L-Cysteine <=> ADP + Orthophosphate + gamma-L-Glutamyl-L-cysteine (R00894, EC 6.3.2.2). Catalysed by glutamate---cysteine ligase: QO058_22815.
(2) gamma-L-Glutamyl-L-cysteine => Glutathione. ATP + gamma-L-Glutamyl-L-cysteine + Glycine <=> ADP + Orthophosphate + Glutathione (R00497, EC 6.3.2.3). Catalysed by glutathione synthase: gshB (QO058_16745).

## Cobalamin biosynthesis, aerobic, uroporphyrinogen III => precorrin 2 => cobyrinate a,c-diamide (module M00925, partly present)
(1) Uroporphyrinogen III => Precorrin 2. 2 S-Adenosyl-L-methionine + Uroporphyrinogen III <=> 2 S-Adenosyl-L-homocysteine + Precorrin 2 (R03194, EC 2.1.1.107). Catalysed by uroporphyrin-III C-methyltransferase / precorrin-2 dehydrogenase / sirohydrochlorin ferrochelatase: cysG (QO058_01150).
(2) Precorrin 2 => Precorrin 3A. S-Adenosyl-L-methionine + Precorrin 2 <=> S-Adenosyl-L-homocysteine + Precorrin 3A + H+ (R03948, EC 2.1.1.130). Catalysed by precorrin-2/cobalt-factor-2 C20-methyltransferase: QO058_18385.
(3) Precorrin 3A => Precorrin 3B. Precorrin 3A + Oxygen + NADH + H+ <=> Precorrin 3B + NAD+ + H2O (R05217, EC 1.14.13.83). Catalysed by precorrin-3B synthase: cobG (QO058_18395).
(4) Precorrin 3B => Precorrin 4. S-Adenosyl-L-methionine + Precorrin 3B <=> S-Adenosyl-L-homocysteine + Precorrin 4 (R05180, EC 2.1.1.131). Catalysed by precorrin-3B C17-methyltransferase / cobalt-factor III methyltransferase: cobJ (QO058_18380).
(5) Precorrin 4 => Precorrin 5. S-Adenosyl-L-methionine + Precorrin 4 <=> S-Adenosyl-L-homocysteine + Precorrin 5 (R05181, EC 2.1.1.133). Catalysed by precorrin-4/cobalt-precorrin-4 C11-methyltransferase: cobM (QO058_18360).
(6) Precorrin 5 => Precorrin 6X. Precorrin 6X + Acetate + S-Adenosyl-L-homocysteine <=> Precorrin 5 + S-Adenosyl-L-methionine + H2O (R05219, EC 2.1.1.152). Catalysed by precorrin-6A synthase: cobF (QO058_25620).
(7) Precorrin 6X => Precorrin 6Y. Precorrin 6Y + NADP+ <=> Precorrin 6X + NADPH + H+ (R05150, EC 1.3.1.54). Catalysed by precorrin-6A/cobalt-precorrin-6A reductase: QO058_18375.
(8) Precorrin 6Y => Precorrin 8X. 2 S-Adenosyl-L-methionine + Precorrin 6Y <=> 2 S-Adenosyl-L-homocysteine + Precorrin 8X + CO2 (R05149, EC 2.1.1.132). Catalysed by precorrin-6B C5,15-methyltransferase / cobalt-precorrin-6B C5,C15-methyltransferase: cbiE (QO058_18370).
(9) Precorrin 8X <=> Hydrogenobyrinate (R05177, EC 5.4.99.61). Catalysed by precorrin-8X/cobalt-precorrin-8 methylmutase: QO058_18390.
(10) Hydrogenobyrinate => Hydrogenobyrinate a,c diamide. Hydrogenobyrinate + 2 L-Glutamine + 2 ATP + 2 H2O <=> Hydrogenobyrinate a,c diamide + 2 Orthophosphate + 2 L-Glutamate + 2 ADP (R05224, EC 6.3.5.9). Catalysed by cobyrinic acid a,c-diamide synthase: QO058_18355.
(11) Hydrogenobyrinate a,c diamide => Cob(II)yrinate a,c diamide. Hydrogenobyrinate a,c diamide + Cobalt ion + ATP + H2O <=> Cob(II)yrinate a,c diamide + Orthophosphate + ADP + H+ (R05227, EC 6.6.1.2). Catalysed by cobaltochelatase CobN: cobN (QO058_18400); cobaltochelatase CobS: cobS (QO058_12965); cobaltochelatase CobT: cobT (QO058_12950).

## Cobalamin biosynthesis, anaerobic, uroporphyrinogen III => sirohydrochlorin => cobyrinate a,c-diamide (module M00924, partly present)
(1) Uroporphyrinogen III => Precorrin 2. Reaction R03194 (cysG), as in step 1 of module M00925.
(2) Precorrin 2 => Sirohydrochlorin. Precorrin 2 + NAD+ <=> Sirohydrochlorin + NADH + H+ (R03947, EC 1.3.1.76). Catalysed by uroporphyrin-III C-methyltransferase / precorrin-2 dehydrogenase / sirohydrochlorin ferrochelatase: cysG.
(3) Sirohydrochlorin => Cobalt-sirohydrochlorin. Reaction R05807. No gene is listed for this step.
(4) Cobalt-sirohydrochlorin => Cobalt-factor III. Cobalt-sirohydrochlorin + S-Adenosyl-L-methionine <=> Cobalt-factor III + S-Adenosyl-L-homocysteine (R05808, EC 2.1.1.151). Catalysed by precorrin-2/cobalt-factor-2 C20-methyltransferase: QO058_18385.
(5) Cobalt-factor III => Cobalt-precorrin 4. S-Adenosyl-L-methionine + Cobalt-factor III + Reduced acceptor <=> S-Adenosyl-L-homocysteine + Cobalt-precorrin 4 + Acceptor (R11580, EC 2.1.1.272). Catalysed by precorrin-3B C17-methyltransferase / cobalt-factor III methyltransferase: cobJ.
(6) Cobalt-precorrin 4 => Cobalt-precorrin 5A. Cobalt-precorrin 4 + S-Adenosyl-L-methionine <=> Cobalt-precorrin 5A + S-Adenosyl-L-homocysteine (R05810, EC 2.1.1.271). Catalysed by precorrin-4/cobalt-precorrin-4 C11-methyltransferase: cobM.
(7) Cobalt-precorrin 5A => Cobalt-precorrin 5B. Cobalt-precorrin 5A + H2O <=> Cobalt-precorrin 5B + Acetaldehyde (R07772, EC 3.7.1.12). Catalysed by cobalt-precorrin 5A hydrolase: QO058_18365.
(8) Cobalt-precorrin 5B => Cobalt-precorrin 6. Reaction R07773. No gene is listed for this step.
(9) Cobalt-precorrin 6 => Cobalt-dihydro-precorrin 6. Cobalt-precorrin 6 + NADH + H+ <=> Cobalt-dihydro-precorrin 6 + NAD+ (R05812, EC 1.3.1.106). Catalysed by precorrin-6A/cobalt-precorrin-6A reductase: QO058_18375.
(10) Cobalt-dihydro-precorrin 6 => Cobalt-precorrin 7. Cobalt-dihydro-precorrin 6 + S-Adenosyl-L-methionine <=> Cobalt-precorrin 7 + S-Adenosyl-L-homocysteine + CO2 (R07774, EC 2.1.1.196). Catalysed by precorrin-6B C5,15-methyltransferase / cobalt-precorrin-6B C5,C15-methyltransferase: cbiE.
(11) Cobalt-precorrin 7 => Cobalt-precorrin 8. Cobalt-precorrin 7 + S-Adenosyl-L-methionine <=> Cobalt-precorrin 8 + S-Adenosyl-L-homocysteine (R07775, EC 2.1.1.289). Catalysed by precorrin-6B C5,15-methyltransferase / cobalt-precorrin-6B C5,C15-methyltransferase: cbiE.
(12) Cobalt-precorrin 8 <=> Cobyrinate (R05814, EC 5.4.99.60). Catalysed by precorrin-8X/cobalt-precorrin-8 methylmutase: QO058_18390.
(13) Cobyrinate => Cob(II)yrinate a,c diamide. Cobyrinate + 2 L-Glutamine + 2 ATP + 2 H2O <=> Cob(II)yrinate a,c diamide + 2 L-Glutamate + 2 ADP + 2 Orthophosphate (R05815, EC 6.3.5.11). Catalysed by cobyrinic acid a,c-diamide synthase: QO058_18355.

## Cobalamin biosynthesis, cobyrinate a,c-diamide => cobalamin (module M00122, partly present)
(1) Cob(II)yrinate a,c diamide => Adenosyl cobyrinate a,c diamide. 2 ATP + 2 Cob(II)yrinate a,c diamide + [Reduced NADPH---hemoprotein reductase] <=> 2 Triphosphate + 2 Adenosyl cobyrinate a,c diamide + [Oxidized NADPH---hemoprotein reductase] (R12184, EC 2.5.1.17). Catalysed by cob(I)alamin adenosyltransferase: QO058_14790; cob(I)alamin adenosyltransferase: cobO (QO058_18430).
(2) Adenosyl cobyrinate a,c diamide => Adenosyl cobyrinate hexaamide. Adenosyl cobyrinate a,c diamide + 4 L-Glutamine + 4 ATP + 4 H2O <=> Adenosyl cobyrinate hexaamide + 4 L-Glutamate + 4 Orthophosphate + 4 ADP (R05225, EC 6.3.5.10). Catalysed by adenosylcobyric acid synthase: QO058_16350.
(3) Adenosyl cobyrinate hexaamide => Adenosyl cobinamide. ATP + Adenosyl cobyrinate hexaamide + (R)-1-Aminopropan-2-ol <=> ADP + Orthophosphate + Adenosyl cobinamide (R07302, EC 6.3.1.10). Catalysed by cobalamin biosynthesis protein CobC: cobD (QO058_18440); adenosylcobinamide-phosphate synthase: cbiB (QO058_18435).
(4) Adenosyl cobinamide => Adenosyl cobinamide phosphate. Adenosyl cobinamide + ATP <=> Adenosyl cobinamide phosphate + ADP (R05221, EC 2.7.1.156). Catalysed by adenosylcobinamide kinase / adenosylcobinamide-phosphate guanylyltransferase: cobU (QO058_18425). Alternatively: Adenosyl cobinamide + GTP <=> Adenosyl cobinamide phosphate + GDP (R06558, EC 2.7.1.156). Catalysed by adenosylcobinamide kinase / adenosylcobinamide-phosphate guanylyltransferase: cobU.
Alternative to steps 3-4: Adenosyl cobyrinate hexaamide => Adenosyl cobinamide phosphate. Adenosyl cobyrinate hexaamide + D-1-Aminopropan-2-ol O-phosphate + ATP <=> Adenosyl cobinamide phosphate + ADP + Orthophosphate (R06529, EC 6.3.1.10). Catalysed by cobalamin biosynthesis protein CobC: cobD; adenosylcobinamide-phosphate synthase: cbiB.
(5) Adenosyl cobinamide phosphate => Adenosine-GDP-cobinamide. Adenosyl cobinamide phosphate + GTP <=> Adenosine-GDP-cobinamide + Diphosphate (R05222, EC 2.7.7.62). Catalysed by adenosylcobinamide kinase / adenosylcobinamide-phosphate guanylyltransferase: cobU.
(6) New starting compound: Dimethylbenzimidazole => N1-(5-Phospho-alpha-D-ribosyl)-5,6-dimethylbenzimidazole. Nicotinate D-ribonucleotide + Dimethylbenzimidazole <=> Nicotinate + N1-(5-Phospho-alpha-D-ribosyl)-5,6-dimethylbenzimidazole + H+ (R04148, EC 2.4.2.21). Catalysed by nicotinate-nucleotide--dimethylbenzimidazole phosphoribosyltransferase: cobT (QO058_25715).
(7) N1-(5-Phospho-alpha-D-ribosyl)-5,6-dimethylbenzimidazole => alpha-Ribazole. Reaction R04594. No gene is listed for this step.
(8) Adenosine-GDP-cobinamide + alpha-Ribazole => Cobamide coenzyme. Cobamide coenzyme + GMP <=> Adenosine-GDP-cobinamide + alpha-Ribazole (R05223, EC 2.7.8.26). Catalysed by adenosylcobinamide-GDP ribazoletransferase: cobS (QO058_25710).

## Riboflavin biosynthesis, plants and bacteria, GTP => riboflavin/FMN/FAD (module M00125, partly present)
(1) GTP => 2,5-Diamino-6-(5-phospho-D-ribosylamino)pyrimidin-4(3H)-one. GTP + 4 H2O <=> Formate + 2,5-Diamino-6-(5-phospho-D-ribosylamino)pyrimidin-4(3H)-one + 2 Orthophosphate (R00425, EC 3.5.4.25). Catalysed by GTP cyclohydrolase II: ribA (QO058_07060); 3,4-dihydroxy 2-butanone 4-phosphate synthase / GTP cyclohydrolase II: ribB (QO058_11965).
(2) 2,5-Diamino-6-(5-phospho-D-ribosylamino)pyrimidin-4(3H)-one => 5-Amino-6-(5'-phosphoribosylamino)uracil. 2,5-Diamino-6-(5-phospho-D-ribosylamino)pyrimidin-4(3H)-one + H2O <=> 5-Amino-6-(5'-phosphoribosylamino)uracil + Ammonia (R03459, EC 3.5.4.26). Catalysed by diaminohydroxyphosphoribosylaminopyrimidine deaminase / 5-amino-6-(5-phosphoribosylamino)uracil reductase: ribD (QO058_27075).
(3) 5-Amino-6-(5'-phosphoribosylamino)uracil => 5-Amino-6-(5'-phospho-D-ribitylamino)uracil. 5-Amino-6-(5'-phospho-D-ribitylamino)uracil + NADP+ <=> 5-Amino-6-(5'-phosphoribosylamino)uracil + NADPH + H+ (R03458, EC 1.1.1.193). Catalysed by diaminohydroxyphosphoribosylaminopyrimidine deaminase / 5-amino-6-(5-phosphoribosylamino)uracil reductase: ribD.
(4) 5-Amino-6-(5'-phospho-D-ribitylamino)uracil => 5-Amino-6-(1-D-ribitylamino)uracil. Reaction R07280. No gene is listed for this step.
(5) New starting compound: D-Ribulose 5-phosphate => L-3,4-Dihydroxybutan-2-one 4-phosphate. D-Ribulose 5-phosphate <=> L-3,4-Dihydroxybutan-2-one 4-phosphate + Formate (R07281, EC 4.1.99.12). Catalysed by 3,4-dihydroxy 2-butanone 4-phosphate synthase / GTP cyclohydrolase II: ribB.
(6) 5-Amino-6-(1-D-ribitylamino)uracil + L-3,4-Dihydroxybutan-2-one 4-phosphate => 6,7-Dimethyl-8-(D-ribityl)lumazine. 5-Amino-6-(1-D-ribitylamino)uracil + L-3,4-Dihydroxybutan-2-one 4-phosphate <=> 6,7-Dimethyl-8-(D-ribityl)lumazine + 2 H2O + Orthophosphate (R04457, EC 2.5.1.78). Catalysed by 6,7-dimethyl-8-ribityllumazine synthase: ribH (QO058_27085).
(7) 6,7-Dimethyl-8-(D-ribityl)lumazine => Riboflavin. 2 6,7-Dimethyl-8-(D-ribityl)lumazine <=> Riboflavin + 5-Amino-6-(1-D-ribitylamino)uracil (R00066, EC 2.5.1.9). Catalysed by riboflavin synthase: QO058_27080.
(8) Riboflavin => FMN. ATP + Riboflavin <=> ADP + FMN (R00549, EC 2.7.1.26). Catalysed by riboflavin kinase / FMN adenylyltransferase: QO058_22655.
(9) FMN => FAD. ATP + FMN <=> Diphosphate + FAD (R00161, EC 2.7.7.2). Catalysed by riboflavin kinase / FMN adenylyltransferase: QO058_22655.

## Heme biosynthesis, plants and bacteria, glutamate => heme (module M00121, partly present)
(1) L-Glutamate => L-Glutamyl-tRNA(Glu). tRNA(Glu) + L-Glutamate + ATP <=> L-Glutamyl-tRNA(Glu) + Diphosphate + AMP (R05578, EC 6.1.1.17). Catalysed by glutamyl-tRNA synthetase: gltX (QO058_26165).
(2) L-Glutamyl-tRNA(Glu) => (S)-4-Amino-5-oxopentanoate. Reaction R04109. No gene is listed for this step.
(3) (S)-4-Amino-5-oxopentanoate => 5-Aminolevulinate. 5-Aminolevulinate <=> (S)-4-Amino-5-oxopentanoate (R02272, EC 5.4.3.8). Catalysed by glutamate-1-semialdehyde 2,1-aminomutase: QO058_00165, QO058_19010.
(4) 5-Aminolevulinate => Porphobilinogen. 2 5-Aminolevulinate <=> Porphobilinogen + 2 H2O (R00036, EC 4.2.1.24). Catalysed by porphobilinogen synthase: hemB (QO058_27010).
(5) Porphobilinogen => Hydroxymethylbilane. 4 Porphobilinogen + H2O <=> Hydroxymethylbilane + 4 Ammonia (R00084, EC 2.5.1.61). Catalysed by hydroxymethylbilane synthase: hemC (QO058_08605).
(6) Hydroxymethylbilane => Uroporphyrinogen III. Reaction R03165. No gene is listed for this step.
(7) Uroporphyrinogen III => Coproporphyrinogen III. Uroporphyrinogen III <=> Coproporphyrinogen III + 4 CO2 (R03197, EC 4.1.1.37). Catalysed by uroporphyrinogen decarboxylase: hemE (QO058_15980).
(8) Coproporphyrinogen III => Protoporphyrinogen IX. Coproporphyrinogen III + Oxygen <=> Protoporphyrinogen IX + 2 CO2 + 2 H2O (R03220, EC 1.3.3.3). Catalysed by coproporphyrinogen III oxidase: hemF (QO058_06920).
(9) Protoporphyrinogen IX => Protoporphyrin. Protoporphyrinogen IX + 3 Acceptor <=> Protoporphyrin + 3 Reduced acceptor (R12605, EC 1.3.99.-). Catalysed by protoporphyrinogen IX oxidase: hemJ (QO058_15975).
(10) Protoporphyrin => Heme. Protoporphyrin + Fe2+ <=> Heme + 2 H+ (R00310, EC 4.98.1.1). Catalysed by protoporphyrin/coproporphyrin ferrochelatase: hemH (QO058_15365).

## Pimeloyl-ACP biosynthesis, BioC-BioH pathway, malonyl-ACP => pimeloyl-ACP (module M00572, partly present)
(1) Malonyl-[acyl-carrier protein] => Malonyl-[acp] methyl ester. Reaction R09543. No gene is listed for this step.
(2) Malonyl-[acp] methyl ester => 3-Ketoglutaryl-[acp] methyl ester. Malonyl-[acp] methyl ester + Malonyl-[acyl-carrier protein] <=> 3-Ketoglutaryl-[acp] methyl ester + CO2 + Acyl-carrier protein (R10115, EC 2.3.1.179, 2.3.1.41). Catalysed by 3-oxoacyl-[acyl-carrier-protein] synthase I: fabB (QO058_19560); 3-oxoacyl-[acyl-carrier-protein] synthase II: fabF (QO058_04590), QO058_15685, QO058_15690.
(3) 3-Ketoglutaryl-[acp] methyl ester => 3-Hydroxyglutaryl-[acp] methyl ester. 3-Ketoglutaryl-[acp] methyl ester + NADPH + H+ <=> 3-Hydroxyglutaryl-[acp] methyl ester + NADP+ (R10116, EC 1.1.1.100). Catalysed by 3-oxoacyl-[acyl-carrier protein] reductase: fabG (QO058_00395), QO058_05055, QO058_06145, QO058_07040, QO058_15695, QO058_18610, QO058_20165, QO058_20275.
